bin17.fa_assembly.RAST.mdl (vicru93/Community-scale-metabolic-modelling-in-AD): Nitrogen metabolism
Organism: an organism or community that the file does not name
3 reactions and 4 genes.
The model file names no subsystems; reactions are grouped by the subsystem or pathway that their identifiers have in BiGG, VMH, KEGG or MetaCyc, so a group may be only a fragment of its pathway.

1. nitrous-oxide:NAD+ oxidoreductase (rxn01806_c0), EC 1.7.1.14
   NADH [cytosol] + H+ [cytosol] + 2 NO [extracellular space] => H2O [cytosol] + NAD [cytosol] + Nitrous oxide [extracellular space]
   Genes: bin17.fa_assembly.RAST.CDS.928_mRNA and bin17.fa_assembly.RAST.CDS.928

2. ammonia:NAD+ oxidoreductase (rxn00109_c0), EC 1.7.1.10, 1.7.99.1
   H2O + NAD + NH3 <=> NADH + 2 H+ + Hydroxylamine  (cytosol)
   Genes: bin17.fa_assembly.RAST.CDS.438_mRNA and bin17.fa_assembly.RAST.CDS.438

3. carbamate hydro-lyase (rxn05064_c0), EC 3.5.1.110, 4.2.1.104
   2 H+ + Carbamate => CO2 + NH3  (cytosol)